Pathway: Mismatch repair - Aeromonas sp. ASNIH5
KEGG pathway aes03430
Organism: Aeromonas sp. ASNIH5 (Prokaryotes > Bacteria > other Gammaproteobacteria > Aeromonas)
The steps and any description are KEGG's general ones. This genome's genes are matched to them by orthology.
Class: Genetic Information Processing > Replication and repair

DNA mismatch repair (MMR) is a highly conserved biological pathway that plays a key role in maintaining genomic stability. MMR corrects DNA mismatches generated during DNA replication, thereby preventing mutations from becoming permanent in dividing cells. MMR also suppresses homologous recombination and was recently shown to play a role in DNA damage signaling. Defects in MMR are associated with genome-wide instability, predisposition to certain types of cancer including HNPCC, resistance to certain chemotherapeutic agents, and abnormalities in meiosis and sterility in mammalian systems. The Escherichia coli MMR pathway has been extensively studied and is well characterized. In E. coli, the mismatch-activated MutS-MutL-ATP complex licenses MutH to incise the nearest unmethylated GATC sequence. UvrD and an exonuclease generate a gap. This gap is filled by pol III and DNA ligase. The GATC sites are then methylated by Dam. Several human MMR proteins have been identified based on their homology to E. coli MMR proteins. These include human homologs of MutS and MutL. Although E. coli MutS and MutL proteins are homodimers, human MutS and MutL homologs are heterodimers. The role of hemimethylated dGATC sites as a signal for strand discrimination is not conserved from E. coli to human. Human MMR is presumed to be nick-directed in vivo, and is thought to discriminate daughter and template strands using a strand-specific nick.

[Genes]
* mutS (C2U30_17135): DNA mismatch repair protein MutS [K03555]
* C2U30_19065: DNA mismatch repair endonuclease MutL [K03572]
* C2U30_17740: DNA mismatch repair endonuclease MutH [K03573]
* C2U30_15385: DNA helicase II [K03657; EC 5.6.2.4]
* C2U30_04560: exodeoxyribonuclease I [K01141; EC 3.1.11.1]
* C2U30_04085: exodeoxyribonuclease VII large subunit [K03601; EC 3.1.11.6]
* C2U30_08500: exodeoxyribonuclease VII small subunit [K03602; EC 3.1.11.6]
* C2U30_08320: single-stranded-DNA-specific exonuclease RecJ [K07462; EC 3.1.-.-]
* C2U30_09140: single-stranded DNA-binding protein [K03111]
* C2U30_12090: single-stranded DNA-binding protein [K03111]
* C2U30_19215: single-stranded DNA-binding protein [K03111]
* C2U30_20570: DNA polymerase III subunit alpha [K02337; EC 2.7.7.7]
* C2U30_13945: DNA polymerase III subunit beta [K02338; EC 2.7.7.7]
* C2U30_03125: DNA polymerase III subunit gamma/tau [K02343; EC 2.7.7.7]
* holA (C2U30_08225): DNA polymerase III subunit delta [K02340; EC 2.7.7.7]
* holB (C2U30_02920): DNA polymerase III subunit delta' [K02341; EC 2.7.7.7]
* C2U30_03885: DNA polymerase III subunit epsilon [K02342; EC 2.7.7.7]
* C2U30_18270: DNA polymerase III subunit epsilon [K02342; EC 2.7.7.7]
* C2U30_06200: DNA polymerase III subunit epsilon [K02342; EC 2.7.7.7]
* C2U30_17225: DNA polymerase III subunit chi [K02339; EC 2.7.7.7]
* C2U30_18585: hypothetical protein [K02344; EC 2.7.7.7]
* ligA (C2U30_20735): DNA ligase [K01972; EC 6.5.1.2]
* C2U30_07895: DNA adenine methylase [K06223; EC 2.1.1.72]
